Pyrimidine metabolism in Ligilactobacillus salivarius
Subsystem of 1624.699 (emmamglass/ProbioticsAndWomensHealth), a genome-scale metabolic model of Ligilactobacillus salivarius. It holds 60 reactions and 40 genes.
The model file names no subsystems; reactions are grouped by the subsystem or pathway that their identifiers have in BiGG, VMH, KEGG or MetaCyc, so a group may be only a fragment of its pathway.
Identifiers like sfa:Sfla_2548 are KEGG genes, often of other species, which seem to stand in for this genome's matching genes.

reaction | equation | compartment | EC | gene rule | PMID
rxn01025_c: 5-Methylcytosine aminohydrolase | 5-Methylcytosine + H2O + H+ ⇌ Thymine + NH3 | cytosol | 3.5.4.1 | sfa:Sfla_2548 | -
rxn33550_c: ATP:UDP phosphotransferase | ATP + UDP ⇌ UTP + ADP | cytosol | 2.7.4.6 | lsl:LSL_1936 | -
rxn00368_c: UTP:cytidine 5'-phosphotransferase | UTP + Cytidine ⇌ UDP + CMP + H+ | cytosol | 2.7.1.48 | lsl:LSL_0816 | -
rxn00712_c: UTP:uridine 5'-phosphotransferase | UTP + Uridine ⇌ UDP + H+ + UMP | cytosol | 2.7.1.48 | lsl:LSL_0816 | -
rxn00715_c: ITP:uridine 5'-phosphotransferase | Uridine + ITP ⇌ H+ + IDP + UMP | cytosol | 2.7.1.48 | lsl:LSL_0816 | -
rxn00707_c: ITP:cytidine 5'-phosphotransferase | ITP + Cytidine ⇌ CMP + H+ + IDP | cytosol | 2.7.1.48 | lsl:LSL_0816 | -
rxn01679_c: dUTP:uridine 5'-phosphotransferase | Uridine + dUTP ⇌ H+ + UMP + dUDP | cytosol | 2.7.1.48 | lsl:LSL_0816 | -
rxn01370_c: dGTP:uridine 5'-phosphotransferase | dGTP + Uridine ⇌ H+ + UMP + dGDP | cytosol | 2.7.1.48 | lsl:LSL_0816 | -
rxn38833_c: GTP:uridine 5'-phosphotransferase | GTP + Uridine ⇌ GDP + H+ + UMP | cytosol | 2.7.1.48 | lsl:LSL_0816 | -
rxn01674_c: dCTP:uridine 5'-phosphotransferase | Uridine + dCTP ⇌ H+ + UMP + dCDP | cytosol | 2.7.1.48 | lsl:LSL_0816 | -
rxn01516_c: dTTP:uridine 5'-phosphotransferase | Uridine + TTP ⇌ H+ + UMP + dTDP | cytosol | 2.7.1.48 | lsl:LSL_0816 | -
rxn38831_c: ATP:uridine 5'-phosphotransferase | ATP + Uridine ⇌ ADP + H+ + UMP | cytosol | 2.7.1.48 | lsl:LSL_0816 | -
rxn01129_c: dATP:uridine 5'-phosphotransferase | dATP + Uridine ⇌ H+ + UMP + dADP | cytosol | 2.7.1.48 | lsl:LSL_0816 | -
rxn32095_c: Ump Kinase | ATP + H+ + UMP ⇌ ADP + UDP | cytosol | 2.7.4.14, 2.7.4.22, 2.7.4.4 | lsl:LSL_0561 or lsl:LSL_0900 | -
rxn31059_c: Rxnqt-4150 | H2O + UMP → Phosphate + Uridine | cytosol | 3.1.3.5 | bana:BARAN1_0251 | -
rxn01366_c: Uridine:Phosphate Alpha-D-Ribosyltransferase | Phosphate + Uridine ⇌ Uracil + Ribose 1-phosphate | cytosol | 2.4.2.2, 2.4.2.3 | spoa:EQM13_03920 | -
rxn29942_c: UMP diphosphorylase | Uracil + PRPP → UMP + PPi + H+ | cytosol | 2.4.2.9 | lsl:LSL_0593 or lsl:LSL_0827 | -
rxn01799_c: deoxyuridine:orthophosphate 2-deoxy-D-ribosyltransferase | Deoxyuridine + Phosphate ⇌ deoxyribose-1-phosphate + Uracil | cytosol | 2.4.2.1, 2.4.2.23, 2.4.2.3 | spoa:EQM13_03920 | -
rxn01128_c: dATP:cytidine 5'-phosphotransferase | dATP + Cytidine ⇌ CMP + H+ + dADP | cytosol | 2.7.1.48 | lsl:LSL_0816 | -
rxn32898_c: Dtdp Phosphotransferase | dTDP + ATP ⇌ TTP + ADP | cytosol | 2.7.4.6 | lsl:LSL_1936 | -
rxn01515_c: dTTP:cytidine 5'-phosphotransferase | TTP + Cytidine ⇌ CMP + H+ + dTDP | cytosol | 2.7.1.48 | lsl:LSL_0816 | -
rxn33672_c: Thymidylate Kinase | ATP + H+ + dTMP ⇌ ADP + dTDP | cytosol | 2.7.4.12, 2.7.4.13, 2.7.4.9 | lsl:LSL_1224 | -
rxn32308_c: Dcdp Phosphotransferase | dCDP + ATP ⇌ dCTP + ADP | cytosol | 2.7.4.6 | lsl:LSL_1936 | -
rxn01705_c: dCTP:cytidine 5'-phosphotransferase | Cytidine + dCTP ⇌ CMP + H+ + dCDP | cytosol | 2.7.1.48 | lsl:LSL_0816 | -
rxn30430_c: 2'-Deoxycytidine diphosphate:oxidized-thioredoxin 2'-oxidoreductase | CDP + trdrd ⇌ H2O + dCDP + trdox | cytosol | 1.17.4.1 | lsj:LSJ_1214 or lsj:LSJ_1213 or jpo:G7058_09485 | -
rxn01221_c: dCDP nucleotidohydrolase | H2O + dCDP → Phosphate + 2 H+ + dCMP | cytosol | 3.6.1.12, 3.6.1.6 | azq:G3580_09690 | -
rxn31917_c: Dcmp Aminohydrolase | dCMP + H2O + H+ ⇌ dUMP + NH3 | cytosol | 3.5.4.12 | lsl:LSL_0679 | -
rxn32556_c: 5,10-Methylenetetrahydrofolate:dUMP C-methyltransferase | 5-10-Methylenetetrahydrofolate + dUMP → dTMP + Dihydrofolate | cytosol | 2.1.1.45 | lsl:LSL_0708 | -
rxn01143_c: ATP:thymidine 5'-phosphotransferase | Thymidine + ATP ⇌ dTMP + ADP + H+ | cytosol | 2.7.1.21 | lsi:HN6_00526 | -
rxn29955_c: 5'-nucleotidase (dTMP) | H2O + dTMP → Phosphate + Thymidine | cytosol | 3.1.3.35, 3.1.3.5 | bana:BARAN1_0251 | -
rxn30447_c: ATP:dUMP phosphotransferase | ATP + H+ + dUMP ⇌ ADP + dUDP | cytosol | 2.7.4.4, 2.7.4.9 | lsl:LSL_1224 | -
rxn33340_c: Dudp Phosphotransferase | dUDP + ATP ⇌ dUTP + ADP | cytosol | 2.7.4.6 | lsl:LSL_1936 | -
rxn32257_c: Dutp Pyrophosphatase | H2O + dUTP → PPi + 2 H+ + dUMP | cytosol | 3.6.1.19, 3.6.1.23 | lsl:LSL_1102 or lsj:LSJ_1231c | -
rxn01518_c: ATP:deoxyuridine 5'-phosphotransferase | ATP + Deoxyuridine ⇌ ADP + H+ + dUMP | cytosol | 2.7.1.21 | lsi:HN6_00526 | -
rxn29956_c: 5'-Nucleotidase (Dump) | H2O + dUMP → Phosphate + Deoxyuridine | cytosol | 3.1.3.5 | bana:BARAN1_0251 | -
rxn01706_c: dUTP:cytidine 5'-phosphotransferase | dUTP + Cytidine ⇌ CMP + H+ + dUDP | cytosol | 2.7.1.48 | lsl:LSL_0816 | -
rxn30431_c: 2'-Deoxyuridine 5'-diphosphate:oxidized-thioredoxin | UDP + trdrd ⇌ H2O + dUDP + trdox | cytosol | 1.17.4.1 | lsj:LSJ_1214 or lsj:LSJ_1213 or jpo:G7058_09485 | -
rxn32758_c: Thioredoxin Reductase (Nadph) | trdox + NADPH + H+ ⇌ trdrd + NADP | cytosol | 1.6.4.5, 1.8.1.9 | bprs:CK3_07190 or lsj:LSJ_1767 or elm:ELI_0642 or mgi:Mflv_0987 or tpr:Tpau_2496 or plt:Plut_1516 or tum:CBW65_19860 | -
rxn28376_c: Cytidylate Kinase | ATP + H+ + dCMP ⇌ ADP + dCDP | cytosol | 2.7.4.14, 2.7.4.25 | lsl:LSL_0900 | -
rxn29952_c: 5'-Nucleotidase (Dcmp) | H2O + dCMP → Deoxycytidine + Phosphate | cytosol | 3.1.3.-, 3.1.3.5 | bana:BARAN1_0251 | -
rxn01222_c: dCTP nucleotidohydrolase | dCTP + H2O → PPi + 2 H+ + dCMP | cytosol | 3.6.1.12, 3.6.1.65, 3.6.1.9 | azq:G3580_09690 | -
rxn01510_c: dGTP:cytidine 5'-phosphotransferase | dGTP + Cytidine ⇌ CMP + H+ + dGDP | cytosol | 2.7.1.48 | lsl:LSL_0816 | -
rxn33242_c: CTP synthase | H2O + ATP + L-Glutamine + UTP → ADP + Phosphate + L-Glutamate + CTP + 2 H+ | cytosol | 6.3.4.2 | lsl:LSL_0342 | -
rxn32981_c: ATP:CDP phosphotransferase | CDP + ATP ⇌ CTP + ADP | cytosol | 2.7.4.6 | lsl:LSL_1936 | -
rxn32058_c: Utp:Ammonia Ligase (Adp-Forming) | ATP + NH3 + UTP → ADP + Phosphate + CTP + 2 H+ | cytosol | 6.3.4.2 | lsl:LSL_0342 | -
rxn00107_c: Atp:2'-Deoxy-5-Hydroxymethylcytidine-5'-Diphosphate Phosphotransferase | 2'-Deoxy-5-hydroxymethylcytidine-5'-diphosphate + ATP ⇌ 2'-Deoxy-5-hydroxymethylcytidine-5'-triphosphate + ADP | cytosol | 2.7.4.6 | lsl:LSL_1936 | -
rxn38243_c: OPRT | Orotidylic acid + PPi + H+ ⇌ Orotate + PRPP | cytosol | 2.4.2.10 | lsi:HN6_00688 or acou:A5CBH24_14940 | -
rxn01361_c: (S)-Dihydroorotate:Nad+ Oxidoreductase | NAD + S-Dihydroorotate ⇌ NADH + H+ + Orotate | cytosol | 1.3.1.14, 1.3.3.2 | cct:CC1_28970 | -
rxn38060_c: CARBPSYN-RXN | H2O + 2 ATP + L-Glutamine + H2CO3 → 2 ADP + Phosphate + L-Glutamate + 2 H+ + Carbamoylphosphate | cytosol | 6.3.5.5 | lsl:LSL_0193 or haxi:HAALTHF_04080n or lsl:LSL_0829 or lsl:LSL_0192 or lsi:HN6_00686 | -
rxn35448_c: ASPCARBTRANS-RXN | Carbamoylphosphate + L-Aspartate → N-Carbamoyl-L-aspartate + Phosphate + H+ | cytosol | 2.1.3.2 | lsl:LSL_0190 | -
rxn35449_c: Dihydroorotase | H+ + N-Carbamoyl-L-aspartate ⇌ S-Dihydroorotate + H2O | cytosol | 3.5.2.3 | lsi:HN6_00181 | -
rxn38082_c: Dihydroorotate Dehydrogenase (Ambiguous) | O2 + S-Dihydroorotate → H2O2 + Orotate | cytosol | 1.3.3.1, 1.3.98.1 | lsl:LSL_0194 | -
rxn15049_c: Cytidine-5'-Monophosphate Phosphoribohydrolase | H2O + CMP ⇌ Cytosine + alpha-D-Ribose 5-phosphate | cytosol | 3.2.2.10 | oai:OLEAN_C05120 | -
rxn00717_c: Cytosine aminohydrolase | Cytosine + H2O + H+ → Uracil + NH3 | cytosol | 3.5.4.1 | sfa:Sfla_2548 | -
rxn01541_c: Cytidine ribohydrolase | H2O + Cytidine ⇌ D-Ribose + Cytosine | cytosol | 3.2.2.3, 3.2.2.8 | - | -
rxn27766_c: Cytidylate Kinase | ATP + CMP + H+ ⇌ ADP + CDP | cytosol | 2.7.4.14, 2.7.4.25 | lsl:LSL_0900 | -
rxn32982_c: Cytidine-5'-Monophosphate Phosphohydrolase | H2O + CMP → Phosphate + Cytidine | cytosol | 3.1.3.5, 3.1.3.91 | bana:BARAN1_0251 | -
rxn00365_c: ATP:cytidine 5'-phosphotransferase | ATP + Cytidine ⇌ ADP + CMP + H+ | cytosol | 2.7.1.-, 2.7.1.213, 2.7.1.48 | lsl:LSL_0816 | -
rxn00369_c: GTP:cytidine 5'-phosphotransferase | GTP + Cytidine ⇌ GDP + CMP + H+ | cytosol | 2.7.1.-, 2.7.1.48 | lsl:LSL_0816 | -
rxn38244_c: ODCase | H+ + Orotidylic acid → CO2 + UMP | cytosol | 4.1.1.23 | lsl:LSL_0830 | -

Genes: sfa:Sfla_2548, lsl:LSL_0190, lsl:LSL_0679, lsi:HN6_00181, lsl:LSL_1936, lsl:LSL_0593, lsl:LSL_0827, bprs:CK3_07190, lsj:LSJ_1767, elm:ELI_0642, mgi:Mflv_0987, tpr:Tpau_2496, plt:Plut_1516, tum:CBW65_19860, lsi:HN6_00688, acou:A5CBH24_14940, lsj:LSJ_1214, lsj:LSJ_1213, jpo:G7058_09485, lsl:LSL_0193, haxi:HAALTHF_04080n, lsl:LSL_0829, lsl:LSL_0192, lsi:HN6_00686, lsl:LSL_1102, lsj:LSJ_1231c, lsl:LSL_0816, lsl:LSL_0561, lsl:LSL_0900, azq:G3580_09690, lsl:LSL_0708, oai:OLEAN_C05120, lsl:LSL_1224, cct:CC1_28970, spoa:EQM13_03920, lsl:LSL_0194, lsl:LSL_0342, lsi:HN6_00526, bana:BARAN1_0251, lsl:LSL_0830